One subsystem of Lactobacillus delbrueckii subsp. delbrueckii strain TUA4408L (Tjmoutinho/Lactobacillus), a genome-scale metabolic model of Lactobacillus delbrueckii subsp. delbrueckii: 12 reactions and 15 genes.
The model file names no subsystems; reactions are grouped by the subsystem or pathway that their identifiers have in BiGG, VMH, KEGG or MetaCyc, so a group may be only a fragment of its pathway.

reaction | equation | compartment | EC | gene rule | PMID
UDPglucose 4-epimerase | UDP-glucose ⇌ UDP-galactose | cytosol | 5.1.3.2 | 83684_._7_._peg_._682 | -
UDP-D-galactopyranose furanomutase | UDP-galactose ⇌ UDP-D-galacto-1,4-furanose | cytosol | 5.4.99.9 | 83684_._7_._peg_._787 | -
UTP:alpha-D-galactose-1-phosphate uridylyltransferase | UTP + D-Galactose 1-phosphate ⇌ PPi + UDP-galactose | cytosol | 2.7.7.10 | 83684_._7_._peg_._651 | -
sucrose glucohydrolase | H2O + Sucrose → D-Glucose + D-Fructose | cytosol | 3.2.1.10, 3.2.1.20, 3.2.1.48 | 83684_._7_._peg_._1262 | -
Lactose 6-phosphate 6-phosphogalactohydrolase | H2O + Lactose-6-phosphate → beta-D-Glucose + 6-Phospho-D-galactose | cytosol | 3.2.1.85 | 83684_._7_._peg_._644 | -
D-Galactose 6-phosphate ketol-isomerase | 6-Phospho-D-galactose ⇌ D-Tagatose 6-phosphate | cytosol | 5.3.1.26 | 83684_._7_._peg_._634 or 83684_._7_._peg_._633 | -
UTP:D-Tagatose 6-phosphate 1-phosphotransferase | UTP + D-Tagatose 6-phosphate ⇌ UDP + H+ + D-Tagatose 1,6-biphosphate | cytosol | 2.7.1.11 | 83684_._7_._peg_._1048 or 83684_._7_._peg_._1049 | -
CTP:D-Tagatose 6-phosphate 1-phosphotransferase | CTP + D-Tagatose 6-phosphate ⇌ H+ + CDP + D-Tagatose 1,6-biphosphate | cytosol | 2.7.1.11 | 83684_._7_._peg_._1048 or 83684_._7_._peg_._1049 | -
ATP:D-tagatose-6-phosphate 1-phosphotransferase | ATP + D-Tagatose 6-phosphate ⇌ ADP + H+ + D-Tagatose 1,6-biphosphate | cytosol | 2.7.1.11, 2.7.1.144, 2.7.1.56 | (83684_._7_._peg_._637 and 83684_._7_._peg_._903) or (83684_._7_._peg_._1844 or 83684_._7_._peg_._662) or (83684_._7_._peg_._1048 or 83684_._7_._peg_._1049) or 83684_._7_._peg_._650 | -
ITP:D-Tagatose 6-phosphate 1-phosphotransferase | ITP + D-Tagatose 6-phosphate ⇌ H+ + IDP + D-Tagatose 1,6-biphosphate | cytosol | 2.7.1.11 | 83684_._7_._peg_._1048 or 83684_._7_._peg_._1049 | -
D-tagatose 1,6-bisphosphate D-glyceraldehyde-3-phosphate-lyase (glycerone-phosphate-forming) | D-Tagatose 1,6-biphosphate ⇌ Glycerone-phosphate + Glyceraldehyde3-phosphate | cytosol | 4.1.2.40 | 83684_._7_._peg_._638 | -
ATP:D-galactose 1-phosphotransferase | ATP + Galactose ⇌ ADP + H+ + D-Galactose 1-phosphate | cytosol | 2.7.1.6 | 83684_._7_._peg_._650 | -

Genes: 83684_._7_._peg_._1048, 83684_._7_._peg_._1049, 83684_._7_._peg_._637, 83684_._7_._peg_._903, 83684_._7_._peg_._1844, 83684_._7_._peg_._662, 83684_._7_._peg_._650, 83684_._7_._peg_._682, 83684_._7_._peg_._638, 83684_._7_._peg_._1262, 83684_._7_._peg_._787, 83684_._7_._peg_._634, 83684_._7_._peg_._633, 83684_._7_._peg_._651, 83684_._7_._peg_._644

Subsystem: Galactose metabolism